Reactions with no subsystem in an organism or community that the file does not name
Subsystem of SRR9274652.asm1 (Gibbons-Lab/2021_microbiome_course_data), a genome-scale metabolic model of an organism or community that the file does not name. It holds 39 reactions and 23 genes.

1. Aryl alcohol dehydrogenase
   NADH + Phenylacetaldehyde <=> NAD+ + Phenylethyl alcohol  (cytosol)

2. Phosphoribosylaminoimidazole carboxylase
   5-amino-1-(5-phospho-D-ribosyl)imidazole + ATP + CO2 + H2O => 5-Carboxyamino-1-(5-phospho-D-ribosyl)imidazole + ADP + 2 H+ + Phosphate  (cytosol)
   Genes: k141_32_160

3. Phosphoribosylaminoimidazole carboxymutase
   5-Carboxyamino-1-(5-phospho-D-ribosyl)imidazole => 5-amino-1-(5-phospho-D-ribosyl)imidazole-4-carboxylate  (cytosol)
   Genes: k141_32_161

4. Alcohol dehydrogenase  forward rxn  ethanol   acetaldehyde
   Ethanol + Pyrroloquinoline-quinone => Acetaldehyde + Reduced pyrroloquinoline-quinone  (periplasm)

5. Anthranilate synthase (NH3)
   Chorismate + Ammonia => Anthranilate + H2O + Pyruvate  (cytosol)
   Genes: k141_27_119 and k141_29_202

6. Pyruvate acetaldehydetransferase (decarboxylating)
   2 H+ + Pyruvate + Thiamine diphosphate => 2-(alpha-Hydroxyethyl)thiamine diphosphate + CO2  (cytosol)
   Genes: k141_32_473 and k141_32_474

7. 2-aceto-2-hydroxybutanoate synthase
   2-(alpha-Hydroxyethyl)thiamine diphosphate + 2-Oxobutanoate => (S)-2-Aceto-2-hydroxybutanoate + H+ + Thiamine diphosphate  (cytosol)
   Genes: k141_32_473 and k141_32_474

8. PDC
   2-(alpha-Hydroxyethyl)thiamine diphosphate <=> Acetaldehyde + Thiamine diphosphate  (cytosol)

9. Biomass reaction
   0.000223 10-Formyltetrahydrofolate + 0.513689 L-Alanine + 0.000223 S-Adenosyl-L-methionine + 0.295792 L-Arginine + 0.241055 L-Asparagine + 0.241055 L-Aspartate + 54.1248 ATP + 0.005205 Calcium + 0.005205 Chloride + 0.000576 CoA + 0.0001 Co2+ + 0.133508 CTP + 0.000709 Copper + 0.09158 L-Cysteine + 0.026166 DATP + 0.027017 DCTP + 0.027017 DGTP + 0.026166 DTTP + 0.000223 FAD + 0.006715 Fe2+ + 0.007808 Iron (Fe3+) + 0.26316 L-Glutamine + 0.26316 L-Glutamate + 0.612638 Glycine + 0.215096 GTP + 48.6015 H2O + 0.094738 L-Histidine + 0.290529 L-Isoleucine + 0.195193 Potassium + 0.450531 L-Leucine + 0.343161 L-Lysine + 0.153686 L-Methionine + 0.008675 Magnesium + 0.000223 5,10-Methylenetetrahydrofolate + 0.000691 Manganese + 0.0001 Menaquinol 8 + 0.001831 NAD+ + 0.000447 NADP+ + 0.185265 L-Phenylalanine + 0.221055 L-Proline + 0.000223 Pyridoxal 5'-phosphate + 0.000223 Riboflavin C17H20N4O6 + 0.215792 L-Serine + 0.004338 Sulfate + 0.000223 5,6,7,8-Tetrahydrofolate + 0.000223 Thiamine diphosphate + 0.253687 L-Threonine + 0.056843 L-Tryptophan + 0.137896 L-Tyrosine + 0.1 Undecaprenyl-diphospho-N-acetylmuramoyl-(N-acetylglucosamine)-L-ala-D-glu-meso-2,6-diaminopimeloyl-D-ala-D-ala + 0.144104 UTP + 0.423162 L-Valine + 0.000341 Zinc => 53.95 ADP + 53.95 H+ + 53.9457 Phosphate + 0.773903 Diphosphate  (cytosol)

10. Acetolactate synthase
   2-(alpha-Hydroxyethyl)thiamine diphosphate + Pyruvate => (S)-2-Acetolactate + H+ + Thiamine diphosphate  (cytosol)
   Genes: k141_32_473 and k141_32_474

11. L-asparaginase
   L-Asparagine + H2O => L-Aspartate + H+ + Ammonia  (cytosol)
   Genes: k141_25_2

12. CTP synthase (NH3)
   ATP + Ammonia + UTP => ADP + CTP + H+ + Phosphate  (cytosol)
   Genes: k141_29_118

13. Cysteine lyase (nadph)
   L-Cysteine + H+ + NADPH => L-Alanine + Hydrogen sulfide + NADP+  (cytosol)
   Genes: k141_29_122

14. Diaminohydroxyphosphoribosylaminopyrimidine deaminase
   2 5 Diamino 6 hydroxy 4 5 phosphoribosylamino pyrimidine + H2O => 5-Amino-6-(5'-phosphoribosylamino)uracil + Ammonia  (cytosol)
   Genes: k141_32_277

15. FGFT
   N2-Formyl-N1-(5-phospho-D-ribosyl)glycinamide + 2 H+ + 5,6,7,8-Tetrahydrofolate => N1-(5-Phospho-D-ribosyl)glycinamide + H2O + 5,10-Methenyltetrahydrofolate  (cytosol)
   Genes: k141_32_150

16. Glutamine synthetase
   ATP + L-Glutamate + Ammonia => ADP + L-Glutamine + Phosphate  (cytosol)
   Genes: k141_19_58

17. Glutamyl tRNA synthetase
   ATP + L-Glutamate + TRNA (Glu) => AMP + L-Glutamyl-tRNA(Glu) + Diphosphate  (cytosol)
   Genes: k141_32_515

18. Glycine oxidase
   Glycine + H2O + O2 => Glyoxylate + Hydrogen peroxide + H+ + Ammonia  (cytosol)
   Genes: k141_27_60

19. Carboxylic acid dissociation
   H+ + Bicarbonate <=> Carbonic acid  (cytosol)
   Genes: none (spontaneous)

20. Histidinol dehydrogenase
   L-Histidinol + NAD+ => 2 H+ + L-Histidinal + NADH  (cytosol)
   Genes: k141_28_226

21. Histidinal dehydrogenase
   H2O + L-Histidinal + NAD+ => H+ + L-Histidine + NADH  (cytosol)
   Genes: k141_28_226

22. Hydroxymethylbilane synthase
   H2O + 4 Porphobilinogen => 4 H+ + Hydroxymethylbilane + 4 Ammonia  (cytosol)

23. 2C-methyl-D-erythritol 2,4 cyclodiphosphate dehydratase (FRDX)
   2-C-methyl-D-erythritol 2,4-cyclodiphosphate + 2 Reduced ferredoxin + H+ => 2 Oxidized ferredoxin + 1-hydroxy-2-methyl-2-(E)-butenyl 4-diphosphate + H2O  (cytosol)
   Genes: k141_28_269

24. Metb1 (rev)
   O Acetyl L homoserine + L-Cysteine <=> Acetate + L-Cystathionine + H+  (cytosol)
   Genes: k141_32_169

25. Prenyl transferase
   Farnesyl diphosphate + 4 Isopentenyl diphosphate => All-trans-Heptaprenyl diphosphate + 4 Diphosphate  (cytosol)
   Genes: k141_28_105

26. L-threonine deaminase
   L-Threonine => 2-Oxobutanoate + H+ + Ammonia  (cytosol)
   Genes: k141_11_37

27. Tryptophan synthase
   C'-(3-Indolyl)-glycerol 3-phosphate => Glyceraldehyde 3-phosphate + Indole  (cytosol)
   Genes: k141_29_203 and k141_29_204

28. Tryptophan synthase
   Indole + L-Serine <=> H2O + L-Tryptophan  (cytosol)
   Genes: k141_29_203 and k141_29_204

29. Aromatic amino acid aminotransferase phenylalanine
   Indolepyruvate + L-Phenylalanine <=> Phenylpyruvate + L-Tryptophan  (cytosol)
   Genes: k141_32_449

30. Aromatic amino acid aminotransferase phenylalanine
   4-Methyl-2-oxopentanoate + L-Phenylalanine <=> L-Leucine + Phenylpyruvate  (cytosol)
   Genes: k141_32_449

31. Aromatic amino acid aminotransferase tryptophan
   4-Methyl-2-oxopentanoate + L-Tryptophan <=> Indolepyruvate + L-Leucine  (cytosol)
   Genes: k141_32_449

32. Aromatic amino acid aminotransferase tryptophan
   (S)-3-Methyl-2-oxopentanoate + L-Tryptophan <=> L-Isoleucine + Indolepyruvate  (cytosol)
   Genes: k141_32_449

33. Aromatic amino acid aminotransferase phenylalanine
   (S)-3-Methyl-2-oxopentanoate + L-Phenylalanine <=> L-Isoleucine + Phenylpyruvate  (cytosol)
   Genes: k141_32_449

34. Aromatic amino acid aminotransferase tyrosine
   (S)-3-Methyl-2-oxopentanoate + L-Tyrosine <=> 3-(4-Hydroxyphenyl)pyruvate + L-Isoleucine  (cytosol)
   Genes: k141_32_449

35. Aromatic amino acid aminotransferase tyrosine
   4-Methyl-2-oxopentanoate + L-Tyrosine <=> 3-(4-Hydroxyphenyl)pyruvate + L-Leucine  (cytosol)
   Genes: k141_32_449

36. Aromatic amino acid aminotransferase tyrosine
   Phenylpyruvate + L-Tyrosine <=> 3-(4-Hydroxyphenyl)pyruvate + L-Phenylalanine  (cytosol)
   Genes: k141_32_449

37. Aromatic amino acid aminotransferase tyrosine
   Indolepyruvate + L-Tyrosine <=> 3-(4-Hydroxyphenyl)pyruvate + L-Tryptophan  (cytosol)
   Genes: k141_32_449

38. L-phenylalanine oxidoreductase (decarboxylating)
   O2 + L-Phenylalanine => CO2 + H2O + 2 Phenylacetamide  (cytosol)

39. Amidase
   H2O + 2 Phenylacetamide => H+ + Ammonia + Phenylacetic acid  (cytosol)
   Genes: k141_7_70

Genes: k141_32_473, k141_32_474, k141_32_160, k141_32_161, k141_7_70, k141_27_119, k141_29_202, k141_25_2, k141_29_118, k141_29_122, k141_32_277, k141_32_150, k141_19_58, k141_32_515, k141_27_60, k141_28_226, k141_28_269, k141_32_169, k141_28_105, k141_11_37, k141_29_203, k141_29_204, k141_32_449